Peptide metabolism in Escherichia coli MS 78 1
Subsystem of AGORA2 Escherichia coli MS 78 1, a genome-scale metabolic model of Escherichia coli MS 78 1, version 2.01. It holds 18 reactions and 11 genes.

1. Hydrolysis of L-alanyl-L-aspartate (ALAASP1c), EC 3.4.11.23
   L-alanyl-L-aspartate + H2O <=> L-alanine + L-aspartate  (cytosol)
   Genes: (WP_001018194.1 or HMPREF9535_RS03050) or HMPREF9535_RS20740 or HMPREF9535_RS06495 or HMPREF9535_RS15110 or HMPREF9535_RS19830 or (HMPREF9535_RS18300 or HMPREF9535_RS09545) or (HMPREF9535_RS01675 or WP_000133579.1) or (HMPREF9535_RS20690 or HMPREF9535_RS18300 or HMPREF9535_RS09545)
   MetaNetX MNXR63966

2. Hydrolysis of L-alanyl-L-glutamine (ALAGLN1c), EC 3.4.11.23
   L-alanyl-L-glutamine + H2O <=> L-alanine + L-glutamine  (cytosol)
   Genes: (HMPREF9535_RS03050 or WP_001018194.1) or HMPREF9535_RS20740 or HMPREF9535_RS06495 or HMPREF9535_RS15110 or HMPREF9535_RS19830 or (HMPREF9535_RS09545 or HMPREF9535_RS18300) or (WP_000133579.1 or HMPREF9535_RS01675) or (HMPREF9535_RS20690 or HMPREF9535_RS18300 or HMPREF9535_RS09545)
   MetaNetX MNXR63967

3. Hydrolysis of L-alanyl-L-glutamate (ALAGLU1c), EC 3.4.11.23
   L-alanyl-L-glutamate + H2O <=> L-alanine + L-glutamate  (cytosol)
   Genes: (HMPREF9535_RS03050 or WP_001018194.1) or HMPREF9535_RS20740 or HMPREF9535_RS06495 or HMPREF9535_RS15110 or HMPREF9535_RS19830 or (HMPREF9535_RS18300 or HMPREF9535_RS09545) or (WP_000133579.1 or HMPREF9535_RS01675) or (HMPREF9535_RS20690 or HMPREF9535_RS09545 or HMPREF9535_RS18300)
   MetaNetX MNXR46338

4. Hydrolysis of L-alanylglycine (ALAGLY1c), EC 3.4.11.23
   L-alanylglycine + H2O <=> L-alanine + Glycine  (cytosol)
   Genes: (WP_001018194.1 or HMPREF9535_RS03050) or HMPREF9535_RS20740 or HMPREF9535_RS06495 or HMPREF9535_RS15110 or HMPREF9535_RS19830 or (HMPREF9535_RS18300 or HMPREF9535_RS09545) or (HMPREF9535_RS01675 or WP_000133579.1) or (HMPREF9535_RS20690 or HMPREF9535_RS18300 or HMPREF9535_RS09545)
   MetaNetX MNXR63968

5. Hydrolysis of L-alanyl-L-histidine (ALAHIS1c), EC 3.4.11.23
   L-alanyl-L-histidine + H2O <=> L-alanine + L-histidine  (cytosol)
   Genes: (HMPREF9535_RS03050 or WP_001018194.1) or HMPREF9535_RS20740 or HMPREF9535_RS06495 or HMPREF9535_RS15110 or HMPREF9535_RS19830 or (HMPREF9535_RS09545 or HMPREF9535_RS18300) or (HMPREF9535_RS01675 or WP_000133579.1) or (HMPREF9535_RS09545 or HMPREF9535_RS18300 or HMPREF9535_RS20690)
   MetaNetX MNXR63969

6. Hydrolysis of L-alanyl-L-leucine (ALALEU1c), EC 3.4.11.23
   L-alanyl-L-leucine + H2O <=> L-alanine + L-leucine  (cytosol)
   Genes: (HMPREF9535_RS03050 or WP_001018194.1) or HMPREF9535_RS20740 or HMPREF9535_RS06495 or HMPREF9535_RS15110 or HMPREF9535_RS19830 or (HMPREF9535_RS18300 or HMPREF9535_RS09545) or (HMPREF9535_RS01675 or WP_000133579.1) or (HMPREF9535_RS09545 or HMPREF9535_RS18300 or HMPREF9535_RS20690)
   MetaNetX MNXR14387

7. Hydrolysis of L-alanyl-L-threonine (ALATHR1c), EC 3.4.11.23
   L-alanyl-L-threonine + H2O <=> L-alanine + L-threonine  (cytosol)
   Genes: (HMPREF9535_RS03050 or WP_001018194.1) or HMPREF9535_RS20740 or HMPREF9535_RS06495 or HMPREF9535_RS15110 or HMPREF9535_RS19830 or (HMPREF9535_RS18300 or HMPREF9535_RS09545) or (WP_000133579.1 or HMPREF9535_RS01675) or (HMPREF9535_RS09545 or HMPREF9535_RS18300 or HMPREF9535_RS20690)
   MetaNetX MNXR80879

8. Hydrolysis of L-methionyl-L-alanine (METALA1c), EC 3.4.11.23
   H2O + L-methionyl-L-alanine <=> L-alanine + L-methionine  (cytosol)
   Genes: (HMPREF9535_RS03050 or WP_001018194.1) or HMPREF9535_RS20740 or HMPREF9535_RS06495 or HMPREF9535_RS15110 or HMPREF9535_RS19830 or (HMPREF9535_RS18300 or HMPREF9535_RS09545) or (WP_000133579.1 or HMPREF9535_RS01675) or (HMPREF9535_RS09545 or HMPREF9535_RS18300 or HMPREF9535_RS20690)
   MetaNetX MNXR80876

9. Hydrolysis of Glycyl-L-methionine (GLYMET1c), EC 3.4.11.23
   Glycyl-L-methionine + H2O <=> Glycine + L-methionine  (cytosol)
   Genes: (HMPREF9535_RS03050 or WP_001018194.1) or HMPREF9535_RS20740 or HMPREF9535_RS06495 or HMPREF9535_RS15110 or HMPREF9535_RS19830 or (HMPREF9535_RS18300 or HMPREF9535_RS09545) or (WP_000133579.1 or HMPREF9535_RS01675) or (HMPREF9535_RS18300 or HMPREF9535_RS09545 or HMPREF9535_RS20690)
   MetaNetX MNXR63965

10. Hydrolysis of Glycyl-L-asparagine (GLYASN1c), EC 3.4.11.23
   Glycyl-L-asparagine + H2O <=> L-asparagine + Glycine  (cytosol)
   Genes: (WP_001018194.1 or HMPREF9535_RS03050) or HMPREF9535_RS20740 or HMPREF9535_RS06495 or HMPREF9535_RS15110 or HMPREF9535_RS19830 or (HMPREF9535_RS18300 or HMPREF9535_RS09545) or (HMPREF9535_RS01675 or WP_000133579.1) or (HMPREF9535_RS20690 or HMPREF9535_RS18300 or HMPREF9535_RS09545)
   MetaNetX MNXR63971

11. Hydrolysis of Glycyl-L-aspartate (GLYASP1c), EC 3.4.11.23
   Glycyl-L-aspartate + H2O <=> L-aspartate + Glycine  (cytosol)
   Genes: (WP_001018194.1 or HMPREF9535_RS03050) or HMPREF9535_RS20740 or HMPREF9535_RS06495 or HMPREF9535_RS15110 or HMPREF9535_RS19830 or (HMPREF9535_RS18300 or HMPREF9535_RS09545) or (HMPREF9535_RS01675 or WP_000133579.1) or (HMPREF9535_RS20690 or HMPREF9535_RS09545 or HMPREF9535_RS18300)
   MetaNetX MNXR63975

12. Hydrolysis of Glycyl-L-glutamine (GLYGLN1c), EC 3.4.11.23
   Glycyl-L-glutamine + H2O <=> L-glutamine + Glycine  (cytosol)
   Genes: (WP_001018194.1 or HMPREF9535_RS03050) or HMPREF9535_RS20740 or HMPREF9535_RS06495 or HMPREF9535_RS15110 or HMPREF9535_RS19830 or (HMPREF9535_RS09545 or HMPREF9535_RS18300) or (WP_000133579.1 or HMPREF9535_RS01675) or (HMPREF9535_RS09545 or HMPREF9535_RS18300 or HMPREF9535_RS20690)
   MetaNetX MNXR63972

13. Hydrolysis of Glycyl-L-glutamate (GLYGLU1c), EC 3.4.11.23
   Glycyl-L-glutamate + H2O <=> L-glutamate + Glycine  (cytosol)
   Genes: (HMPREF9535_RS03050 or WP_001018194.1) or HMPREF9535_RS20740 or HMPREF9535_RS06495 or HMPREF9535_RS15110 or HMPREF9535_RS19830 or (HMPREF9535_RS09545 or HMPREF9535_RS18300) or (HMPREF9535_RS01675 or WP_000133579.1) or (HMPREF9535_RS18300 or HMPREF9535_RS09545 or HMPREF9535_RS20690)
   MetaNetX MNXR63973

14. Hydrolysis of Glycylleucine (GLYLEUHYDROc), EC 3.4.11.2
   Glycylleucine + H2O <=> Glycine + L-leucine  (cytosol)
   Genes: (HMPREF9535_RS03050 or WP_001018194.1) or HMPREF9535_RS20740 or HMPREF9535_RS06495 or HMPREF9535_RS15110 or HMPREF9535_RS19830 or (HMPREF9535_RS09545 or HMPREF9535_RS18300) or (WP_000133579.1 or HMPREF9535_RS01675) or (HMPREF9535_RS20690 or HMPREF9535_RS09545 or HMPREF9535_RS18300)
   MetaNetX MNXR100349

15. Hydrolysis of Glycylphenylalanine (GLYPHEHYc), EC 3.4.11.2
   Glycylphenylalanine + H2O <=> Glycine + L-phenylalanine  (cytosol)
   Genes: (WP_001018194.1 or HMPREF9535_RS03050) or HMPREF9535_RS20740 or HMPREF9535_RS06495 or HMPREF9535_RS15110 or HMPREF9535_RS19830 or (HMPREF9535_RS09545 or HMPREF9535_RS18300) or (WP_000133579.1 or HMPREF9535_RS01675) or (HMPREF9535_RS18300 or HMPREF9535_RS09545 or HMPREF9535_RS20690)
   MetaNetX MNXR100357

16. Hydrolysis of Prolylglycine (GLYPROPRO1c), EC 3.4.13.18
   Glycylproline + H2O <=> Glycine + L-proline  (cytosol)
   Genes: (WP_001018194.1 or HMPREF9535_RS03050) or HMPREF9535_RS20740 or HMPREF9535_RS06495 or HMPREF9535_RS15110 or HMPREF9535_RS19830 or (HMPREF9535_RS18300 or HMPREF9535_RS09545) or (WP_000133579.1 or HMPREF9535_RS01675) or (HMPREF9535_RS20690 or HMPREF9535_RS09545 or HMPREF9535_RS18300)
   MetaNetX MNXR100360

17. Hydrolysis of Glycyl-L-tyrosine (GLYTYR1c), EC 3.4.11.23
   Glycyl-L-tyrosine + H2O <=> Glycine + L-tyrosine  (cytosol)
   Genes: (HMPREF9535_RS03050 or WP_001018194.1) or HMPREF9535_RS20740 or HMPREF9535_RS06495 or HMPREF9535_RS15110 or HMPREF9535_RS19830 or (HMPREF9535_RS09545 or HMPREF9535_RS18300) or (WP_000133579.1 or HMPREF9535_RS01675) or (HMPREF9535_RS09545 or HMPREF9535_RS18300 or HMPREF9535_RS20690)
   MetaNetX MNXR29607

18. Gly-Cys aminopeptidase (AMPTASEGC)
   Gly-Cys + H2O => L-cysteine + Glycine  (cytosol)
   Genes: (WP_001018194.1 or HMPREF9535_RS03050) or HMPREF9535_RS20740 or HMPREF9535_RS06495 or HMPREF9535_RS15110 or HMPREF9535_RS19830 or (HMPREF9535_RS18300 or HMPREF9535_RS09545) or (WP_000133579.1 or HMPREF9535_RS01675) or (HMPREF9535_RS09545 or HMPREF9535_RS18300 or HMPREF9535_RS20690)
   MetaNetX MNXR29604

Genes: WP_001018194.1, HMPREF9535_RS03050, HMPREF9535_RS20740, HMPREF9535_RS06495, HMPREF9535_RS15110, HMPREF9535_RS19830, HMPREF9535_RS18300, HMPREF9535_RS09545, HMPREF9535_RS01675, WP_000133579.1, HMPREF9535_RS20690